One subsystem of SRR9220470.asm1 (Gibbons-Lab/2021_microbiome_course_data), a genome-scale metabolic model of an organism or community that the file does not name: 3 reactions and 2 genes.
The model file names no subsystems; reactions are grouped by the subsystem or pathway that their identifiers have in BiGG, VMH, KEGG or MetaCyc, so a group may be only a fragment of its pathway.

1. FUCpts
   L-fuculose [extracellular space] + Phosphoenolpyruvate [cytosol] => L-Fuculose 1-phosphate [cytosol] + Pyruvate [cytosol]

2. GLCADpts
   Alpha D-glucose [extracellular space] + Phosphoenolpyruvate [cytosol] => Alpha-D-glucose 6 phosphate [cytosol] + Pyruvate [cytosol]
   Genes: k141_15_404

3. D-sorbitol transport via PEP:Pyr PTS
   Phosphoenolpyruvate [cytosol] + D-Sorbitol [extracellular space] => Pyruvate [cytosol] + D-Sorbitol 6-phosphate [cytosol]
   Genes: k141_15_201

Subsystem: PEP-dependent transporter